Path2Models BMID000000140899: Polycyclic aromatic hydrocarbon degradation
Organism: Streptococcus suis (strain SC84)
3 reactions and 1 gene.
The model assigns no subsystems; reactions are grouped by the KEGG pathway of their KEGG reaction, so a group may be only a fragment of its pathway. Arrows are two-way because the pipeline did not curate directions.

- 1-phenanthrol + CH3-R <=> L-argininium(1+) + 1-methoxyphenanthrene in the intracellular. R05657 (EC 2.1.1.-), encoded by SSUSC84_0381. KEGG R05657.
- CH3-R + 1-Hydroxy-6-methoxypyrene <=> 1,6-Dimethoxypyrene + L-argininium(1+) in the intracellular. R09180 (EC 2.1.1.-), encoded by SSUSC84_0381. KEGG R09180.
- H(+) + S-adenosyl-L-homocysteine + 1-Methoxypyrene <=> S-adenosyl-L-methionine + 1-Hydroxypyrene in the intracellular. R09177 (EC 2.1.1.-), encoded by SSUSC84_0381. KEGG R09177.